Glycine, serine, alanine, and threonine metabolism in Escherichia coli DEC14D
Subsystem of AGORA2 Escherichia coli DEC14D, a genome-scale metabolic model of Escherichia coli DEC14D, version 2.01. It holds 21 reactions and 37 genes.

- ammonioacetone + H2O + O2 → Hydrogen peroxide + methylglyoxal + Ammonium in the cytosol. Aminoacetone:Oxygen Oxidoreductase (Deaminating) (Flavin-Containing) (EC 1.4.3.21, 1.4.3.4, 1.4.3.6), encoded by BE27_RS16145.
- L-aspartate + ATP → 4-Phospho-L-aspartate + ADP in the cytosol. aspartate kinase, irreversible, encoded by 868204.3.4582.peg or 868204.3.4675.peg or 868204.3.5095.peg.
- L-Aspartate 4-semialdehyde + NADP+ + phosphate ⇌ 4-Phospho-L-aspartate + H+ + NADPH in the cytosol. aspartate-semialdehyde dehydrogenase (EC 1.2.1.11), encoded by 868204.3.2740_2.peg or 868204.3.3964_2.peg.
- Choline + NAD+ → betaine aldehyde + H+ + NADH in the cytosol. choline dehydrogenase (EC 1.1.1.-, 1.1.1.1), encoded by BE27_RS22200 or (BE27_RS15745 or BE27_RS04860 or WP_001440519.1 or WP_001345756.1 or BE27_RS22105 or BE27_RS00960 or BE27_RS16970 or WP_000737352.1).
- betaine aldehyde + H2O + NAD+ → glycine betaine + 2 H+ + NADH in the cytosol. betaine-aldehyde dehydrogenase (EC 1.2.1.8), encoded by BE27_RS22195.
- betaine aldehyde + H2O + NADP+ → glycine betaine + 2 H+ + NADPH in the cytosol. betaine-aldehyde dehydrogenase (EC 1.2.1.8), encoded by BE27_RS22195.
- L-homoserine + NAD+ ⇌ L-Aspartate 4-semialdehyde + H+ + NADH in the cytosol. homoserine dehydrogenase (NADH) (EC 1.1.1.3), encoded by 868204.3.4582_1.peg or 868204.3.5095_1.peg.
- L-homoserine + NADP+ ⇌ L-Aspartate 4-semialdehyde + H+ + NADPH in the cytosol. homoserine dehydrogenase (NADPH) (EC 1.1.1.3), encoded by 868204.3.4582.peg or 868204.3.5095.peg.
- ATP + L-homoserine → ADP + H+ + O-phosphonato-L-homoserine(2-) in the cytosol. homoserine kinase (EC 2.7.1.39), encoded by 868204.3.5096_6.peg.
- H2O + O-phosphonato-L-homoserine(2-) → phosphate + L-threonine in the cytosol. Threonine Synthase (EC 4.2.3.1), encoded by 868204.3.5097.peg.
- L-threonine → Acetaldehyde + Glycine in the cytosol. Threonine aldolase, encoded by 868204.3.1134.peg.
- Glycine + H+ + Lipoylprotein → S-Aminomethyldihydrolipoylprotein + CO2 in the cytosol. glycine-cleavage complex (EC 1.4.4.2), encoded by BE27_RS08430.
- S-Aminomethyldihydrolipoylprotein + 5,6,7,8-Tetrahydrofolate → Dihydrolipolprotein + 5,10-Methylenetetrahydrofolate + Ammonium in the cytosol. glycine cleavage complex (EC 2.1.2.10), encoded by (BE27_RS08420 and BE27_RS08425) or (BE27_RS10335 or WP_001028614.1).
- Dihydrolipolprotein + NAD+ → H+ + Lipoylprotein + NADH in the cytosol. glycine-cleavage complex (EC 1.8.1.4), encoded by BE27_RS23130 or (BE27_RS08425 and BE27_RS08430) or (BE27_RS08425 and unknown genes.
- L-serine + 5,6,7,8-Tetrahydrofolate ⇌ Glycine + H2O + 5,10-Methylenetetrahydrofolate in the cytosol. Glycine Hydroxymethyltransferase, Reversible (EC 2.1.2.1), encoded by 868204.3.3012.peg.
- Acetyl-CoA + Glycine ⇌ L-2-amino-3-oxobutanoic acid + CoA in the cytosol. glycine C-acetyltransferase (EC 2.3.1.29), encoded by 868204.3.3500_5.peg or 868204.3.4176_4.peg.
- NAD+ + L-threonine → L-2-amino-3-oxobutanoic acid + H+ + NADH in the cytosol. L-threonine dehydrogenase (EC 1.1.1.103), encoded by 868204.3.4175.peg.
- L-threonine → 2-Oxobutanoate + Ammonium in the cytosol. L-Threonine Deaminase (EC 4.3.1.19), encoded by 868204.3.3640_2.peg or 868204.3.3642_2.peg or 868204.3.4656_3.peg.
- H2O + H+ + O-Carbamoyl-L-serine ⇌ CO2 + 2 Ammonium + Pyruvate in the cytosol. O-carbamoyl-L-serine ammonia-lyase (decarboxylating; pyruvate-forming), encoded by WP_000626367.1.
- 3-phosphonatooxypyruvate(3-) + L-glutamate → 2-Oxoglutarate + O-Phospho-L-serine in the cytosol. Phosphoserine Transaminase (EC 2.6.1.52), encoded by 868204.3.1178_2.peg.
- H2O + O-Phospho-L-serine → phosphate + L-serine in the cytosol. Phosphoserine Phosphatase (L-Serine) (EC 3.1.3.3), encoded by 868204.3.5078_4.peg.

Genes: BE27_RS16145, 868204.3.2740_2.peg, 868204.3.3964_2.peg, 868204.3.4582.peg, 868204.3.4675.peg, 868204.3.5095.peg, BE27_RS22195, BE27_RS22200, BE27_RS15745, BE27_RS04860, WP_001440519.1, WP_001345756.1, BE27_RS22105, BE27_RS00960, BE27_RS16970, WP_000737352.1, BE27_RS08430, BE27_RS08420, BE27_RS08425, BE27_RS10335, WP_001028614.1, BE27_RS23130, 868204.3.3012.peg, 868204.3.3500_5.peg, 868204.3.4176_4.peg, 868204.3.4582_1.peg, 868204.3.5095_1.peg, 868204.3.5096_6.peg, WP_000626367.1, 868204.3.1178_2.peg, 868204.3.5078_4.peg, 868204.3.1134.peg, 868204.3.4175.peg, 868204.3.3640_2.peg, 868204.3.3642_2.peg, 868204.3.4656_3.peg, 868204.3.5097.peg